1796616.0 (lanl/friendlyNets): Methane metabolism
Organism: Blautia pseudococcoides
4 reactions and 8 genes.
The model file names no subsystems; reactions are grouped by the subsystem or pathway that their identifiers have in BiGG, VMH, KEGG or MetaCyc, so a group may be only a fragment of its pathway.

1. S-(hydroxymethyl)glutathione synthase, EC 4.4.1.22
   Formaldehyde + GSH <=> S-(Hydroxymethyl)glutathione  (cytosol)

2. ATP:D-fructose-6-phosphate 1-phosphotransferase, EC 2.7.1.11
   D-fructose-6-phosphate + ATP => D-fructose-1,6-bisphosphate + ADP + H+  (cytosol)
   Genes: QQQ93662.1 or QQQ95264.1 or QQQ92404.1 or QQQ94857.1

3. D-Fructose-1,6-bisphosphate 1-phosphohydrolase, EC 3.1.3.11
   H2O + D-fructose-1,6-bisphosphate => Phosphate + D-fructose-6-phosphate  (cytosol)
   Genes: QQQ93580.1

4. D-fructose-1,6-bisphosphate D-glyceraldehyde-3-phosphate-lyase (glycerone-phosphate-forming), EC 4.1.2.13
   D-fructose-1,6-bisphosphate <=> Glycerone-phosphate + Glyceraldehyde3-phosphate  (cytosol)
   Genes: QQQ93508.1 or QQQ94974.1 or QQQ93660.1

Genes: QQQ93662.1, QQQ95264.1, QQQ92404.1, QQQ94857.1, QQQ93580.1, QQQ93508.1, QQQ94974.1, QQQ93660.1